iRC1080-Chapman3 (JamesOrr270/computational_approaches_to_biology): Cysteine metabolism
Organism: an organism or community that the file does not name
14 reactions and 18 genes.

reaction | equation | compartment | EC | gene rule | PMID
cystathionine beta-lyase, cystine | H2O + L-Cystine → Ammonium + Pyruvate + Thiocysteine | chloroplast | 4.4.1.1, 4.4.1.8, 4.4.1. | CRv4_Au5.s16.g6444.t1 | -
cystathionine beta-lyase | H+ + Hydrogen sulfide + Ammonium + Pyruvate → L-Cysteine + H2O | chloroplast | 4.4.1.1, 4.4.1.28, 4.4.1.8 | CRv4_Au5.s16.g6444.t1 | -
cysteine dioxygenase | L-Cysteine + O2 → 3-Sulfino-L-alanine + H+ | chloroplast | 1.13.11.20 | CRv4_Au5.s3.g10432.t1 or CRv4_Au5.s3.g10641.t1 | -
aspartate aminotransferase, glutamate forming | 3-Sulfino-L-alanine + 2-Oxoglutarate → 3-Sulfinopyruvate + L-Glutamate | chloroplast | 2.6.1.1 | CRv4_Au5.s2.g8757.t1 or CRv4_Au5.s2.g9246.t1 | -
aspartate aminotransferase, cysteate forming | 2-Oxoglutarate + L-Cysteate ⇌ 3-Sulfopyruvate + L-Glutamate | chloroplast | 2.6.1.1 | CRv4_Au5.s2.g8757.t1 or CRv4_Au5.s2.g9246.t1 | -
aspartate aminotransferase, cysteine forming, mitochondria | L-Glutamate + Mercaptopyruvate → 2-Oxoglutarate + L-Cysteine | chloroplast | 2.6.1.1, 2.6.1.3 | CRv4_Au5.s2.g8757.t1 or CRv4_Au5.s2.g9246.t1 or CRv4_Au5.s6.g12556.t1 | -
cysteine---tRNA ligase | ATP + L-Cysteine + tRNA(Cys) → AMP + L-Cysteinyl-tRNA(Cys) + Diphosphate | cytosol | - | CRv4_Au5.s3.g10547.t1 or CRv4_Au5.s23.g9855.t1 | -
serine O-acetyltransferase | Acetyl-CoA + L-Serine → O-Acetyl-L-serine + CoA | chloroplast | 2.3.1.30 | CRv4_Au5.s17.g7321.t1 | -
cysteine synthase | O-Acetyl-L-serine + Hydrogen sulfide → Acetate + L-Cysteine | chloroplast | 2.5.1.47, 2.5.1.65 | CRv4_Au5.s16.g6345.t1 or CRv4_Au5.s16.g6764.t2 or CRv4_Au5.s3.g10608.t1 or CRv4_Au5.s8.g14815.t1 | -
cysteine synthase, thioredoxin | O-Acetyl-L-serine + Reduced thioredoxin + Thiosulfate → Acetate + L-Cysteine + H+ + HSO3- + Oxidized thioredoxin | chloroplast | - | (CRv4_Au5.s23.g9860.t1 and CRv4_Au5.s8.g14815.t1) or (CRv4_Au5.s23.g9860.t1 and CRv4_Au5.s16.g6345.t1) or (CRv4_Au5.s23.g9860.t1 and CRv4_Au5.s3.g10608.t1) or (CRv4_Au5.s23.g9860.t1 and CRv4_Au5.s16.g6764.t2) or (CRv4_Au5.s5.g12205.t1 and CRv4_Au5.s8.g14815.t1) or (CRv4_Au5.s5.g12205.t1 and CRv4_Au5.s16.g6345.t1) or (CRv4_Au5.s5.g12205.t1 and CRv4_Au5.s3.g10608.t1) or (CRv4_Au5.s5.g12205.t1 and CRv4_Au5.s16.g6764.t2) or (CRv4_Au5.s5.g12205.t2 and CRv4_Au5.s8.g14815.t1) or (CRv4_Au5.s5.g12205.t2 and CRv4_Au5.s16.g6345.t1) or (CRv4_Au5.s5.g12205.t2 and CRv4_Au5.s3.g10608.t1) or (CRv4_Au5.s5.g12205.t2 and CRv4_Au5.s16.g6764.t2) or (CRv4_Au5.s14.g5492.t1 and CRv4_Au5.s8.g14815.t1) or (CRv4_Au5.s14.g5492.t1 and CRv4_Au5.s16.g6345.t1) or (CRv4_Au5.s14.g5492.t1 and CRv4_Au5.s3.g10608.t1) or (CRv4_Au5.s14.g5492.t1 and CRv4_Au5.s16.g6764.t2) or (CRv4_Au5.s10.g563.t1 and CRv4_Au5.s8.g14815.t1) or (CRv4_Au5.s10.g563.t1 and CRv4_Au5.s16.g6345.t1) or (CRv4_Au5.s10.g563.t1 and CRv4_Au5.s3.g10608.t1) or (CRv4_Au5.s10.g563.t1 and CRv4_Au5.s16.g6764.t2) | -
serine O-acetyltransferase, mitochondria | Acetyl-CoA + L-Serine → O-Acetyl-L-serine + CoA | mitochondria | 2.3.1.30 | CRv4_Au5.s17.g7321.t1 | -
aspartate aminotransferase, cysteate forming, mitochondria | 2-Oxoglutarate + L-Cysteate ⇌ 3-Sulfopyruvate + L-Glutamate | mitochondria | - | CRv4_Au5.s2.g8757.t1 or CRv4_Au5.s2.g9246.t1 or CRv4_Au5.s6.g12556.t1 | -
aspartate aminotransferase, cysteine forming | L-Glutamate + Mercaptopyruvate → 2-Oxoglutarate + L-Cysteine | mitochondria | 2.6.1.1, 2.6.1.3 | CRv4_Au5.s2.g8757.t1 or CRv4_Au5.s2.g9246.t1 | -
aspartate aminotransferase, glutamate forming, mitochondria | 3-Sulfino-L-alanine + 2-Oxoglutarate → 3-Sulfinopyruvate + L-Glutamate | mitochondria | 2.6.1.1 | CRv4_Au5.s2.g8757.t1 or CRv4_Au5.s2.g9246.t1 or CRv4_Au5.s6.g12556.t1 | -